Oscillatoria-nigro-viridis (paromita98/RECONSTRUCTION-OF-GENOME-SCALE-METABOLIC-MODEL): CDP-diacylglycerol biosynthesis III
Organism: an organism or community that the file does not name
34 reactions and 3 genes.

reaction | equation | compartment | EC | gene rule | PMID
rxn00611_c0: sn-Glycerol-3-phosphate:NAD+ 2-oxidoreductase | H+ + NADH + Glycerone-phosphate → NAD + Glycerol-3-phosphate | cytosol | 1.1.1.94 | NC_019729_1_5824523_5825431 | -
rxn00612_c0: sn-Glycerol-3-phosphate:NADP+ 2-oxidoreductase | H+ + NADPH + Glycerone-phosphate → NADP + Glycerol-3-phosphate | cytosol | 1.1.1.94 | NC_019729_1_5824523_5825431 | -
rxn06141_c0: Acyl-CoA:2-acyl-sn-glycerol-3-phosphate O-acyltransferase | Acyl-CoA + 2-Acyl-sn-glycerol 3-phosphate → H+ + CoA + 1,2-diacyl-sn-glycerol 3-phosphate | cytosol | 2.3.1.51 | NC_019729_1_2947721_2947161 | -
rxn06043_c0: CTP:phosphatidate cytidyltransferase | CTP + 1,2-diacyl-sn-glycerol 3-phosphate ⇌ PPi + H+ + CDP-diacylglycerol | cytosol | 2.7.7.41 | NC_019729_1_708060_707209 | -
rxn08083_c0: 1-tetradecanoyl-sn-glycerol 3-phosphate O-acyltransferase (n-C12:0) | H+ + Dodecanoyl-ACP + 1-dodecanoyl-sn-glycerol 3-phosphate → ACP + 1,2-didodecanoyl-sn-glycerol 3-phosphate | cytosol | 2.3.1.51 | NC_019729_1_2947721_2947161 | -
rxn08084_c0: 1-tetradecanoyl-sn-glycerol 3-phosphate O-acyltransferase (n-C14:0) | H+ + Myristoyl-ACP + 1-tetradecanoyl-sn-glycerol 3-phosphate ⇌ ACP + 1,2-ditetradecanoyl-sn-glycerol 3-phosphate | cytosol | 2.3.1.51 | NC_019729_1_2947721_2947161 | -
rxn08307_c0: CDP-diacylglycerol synthetase (n-C14:0) | CTP + 1,2-ditetradecanoyl-sn-glycerol 3-phosphate → PPi + H+ + CDP-1,2-ditetradecanoylglycerol | cytosol | 2.7.7.41 | NC_019729_1_708060_707209 | -
rxn08306_c0: CDP-diacylglycerol synthetase (n-C12:0) | CTP + 1,2-didodecanoyl-sn-glycerol 3-phosphate → PPi + H+ + CDP-1,2-didodecanoylglycerol | cytosol | 2.7.7.41 | NC_019729_1_708060_707209 | -
rxn08085_c0: 1-tetradec-7-enoyl-sn-glycerol 3-phosphate O-acyltransferase (n-C14:1) | Tetradecenoyl-ACP + 1-tetradec-7-enoyl-sn-glycerol 3-phosphate → ACP + 1,2-ditetradec-7-enoyl-sn-glycerol 3-phosphate | cytosol | 2.3.1.51 | NC_019729_1_2947721_2947161 | -
rxn08308_c0: CDP-diacylglycerol synthetase (n-C14:1) | CTP + 1,2-ditetradec-7-enoyl-sn-glycerol 3-phosphate → PPi + H+ + CDP-1,2-ditetradec-7-enoylglycerol | cytosol | 2.7.7.41 | NC_019729_1_708060_707209 | -
rxn08086_c0: 1-hexadecanoyl-sn-glycerol 3-phosphate O-acyltransferase (n-C16:0) | Palmitoyl-ACP + 1-hexadecanoyl-sn-glycerol 3-phosphate → ACP + 1,2-dihexadecanoyl-sn-glycerol 3-phosphate | cytosol | 2.3.1.51 | NC_019729_1_2947721_2947161 | -
rxn08309_c0: CDP-diacylglycerol synthetase (n-C16:0) | CTP + 1,2-dihexadecanoyl-sn-glycerol 3-phosphate → PPi + H+ + CDP-1,2-dihexadecanoylglycerol | cytosol | 2.7.7.41 | NC_019729_1_708060_707209 | -
rxn08087_c0: 1-hexadec-7-enoyl-sn-glycerol 3-phosphate O-acyltransferase (n-C16:1) | Hexadecenoyl-ACP + 1-hexadec-9-enoyl-sn-glycerol 3-phosphate → ACP + 1,2-dihexadec-9-enoyl-sn-glycerol 3-phosphate | cytosol | 2.3.1.51 | NC_019729_1_2947721_2947161 | -
rxn08310_c0: CDP-diacylglycerol synthetase (n-C16:1) | CTP + 1,2-dihexadec-9-enoyl-sn-glycerol 3-phosphate → PPi + H+ + CDP-1,2-dihexadec-9-enoylglycerol | cytosol | 2.7.7.41 | NC_019729_1_708060_707209 | -
rxn08088_c0: 1-octadecanoyl-sn-glycerol 3-phosphate O-acyltransferase (n-C18:0) | H+ + Octadecanoyl-ACP + 1-octadecanoyl-sn-glycerol 3-phosphate → ACP + 1,2-dioctadecanoyl-sn-glycerol 3-phosphate | cytosol | 2.3.1.51 | NC_019729_1_2947721_2947161 | -
rxn08311_c0: CDP-diacylglycerol synthetase (n-C18:0) | CTP + 1,2-dioctadecanoyl-sn-glycerol 3-phosphate → PPi + H+ + CDP-1,2-dioctadecanoylglycerol | cytosol | 2.7.7.41 | NC_019729_1_708060_707209 | -
rxn08089_c0: 1-octadec-7-enoyl-sn-glycerol 3-phosphate O-acyltransferase (n-C18:1) | Octadecenoyl-ACP + 1-octadec-11-enoyl-sn-glycerol 3-phosphate → ACP + 1,2-dioctadec-11-enoyl-sn-glycerol 3-phosphate | cytosol | 2.3.1.51 | NC_019729_1_2947721_2947161 | -
rxn08312_c0: CDP-diacylglycerol synthetase (n-C18:1) | CTP + 1,2-dioctadec-11-enoyl-sn-glycerol 3-phosphate → PPi + H+ + CDP-1,2-dioctadec-11-enoylglycerol | cytosol | 2.7.7.41 | NC_019729_1_708060_707209 | -
rxn10211_c0: palmitoyl-1-acylglycerol-3-phosphate O-acyltransferase | Palmitoyl-CoA + 1-hexadecanoyl-sn-glycerol 3-phosphate → CoA + 1,2-dihexadecanoyl-sn-glycerol 3-phosphate | cytosol | 2.3.1.51 | NC_019729_1_2947721_2947161 | -
rxn10212_c0: myristoyl-1-acylglycerol-3-phosphate O-acyltransferase | H+ + Myristoyl-CoA + 1-tetradecanoyl-sn-glycerol 3-phosphate → CoA + 1,2-ditetradecanoyl-sn-glycerol 3-phosphate | cytosol | 2.3.1.51 | NC_019729_1_2947721_2947161 | -
rxn10213_c0: stearoyl-1-acylglycerol-3-phosphate O-acyltransferase | H+ + strcoa + 1-octadecanoyl-sn-glycerol 3-phosphate → CoA + 1,2-dioctadecanoyl-sn-glycerol 3-phosphate | cytosol | 2.3.1.51 | NC_019729_1_2947721_2947161 | -
rxn10214_c0: isoheptadecanoyl-1-acylglycerol-3-phosphate O-acyltransferase | fa11coa + 1-isoheptadecanoyl-sn-glycerol 3-phosphate → H+ + CoA + 1,2-diisoheptadecanoyl-sn-glycerol 3-phosphate | cytosol | 2.3.1.51 | NC_019729_1_2947721_2947161 | -
rxn10220_c0: isoheptadecanoyl-phosphatidate cytidylyltransferase | CTP + 1,2-diisoheptadecanoyl-sn-glycerol 3-phosphate ⇌ PPi + H+ + CDP-1,2-diisoheptadecanoylglycerol | cytosol | 2.7.7.41 | NC_019729_1_708060_707209 | -
rxn10215_c0: anteisoheptadecanoyl-1-acylglycerol-3-phosphate O-acyltransferase | fa12coa + 1-anteisoheptadecanoyl-sn-glycerol 3-phosphate → H+ + CoA + 1,2-dianteisoheptadecanoyl-sn-glycerol 3-phosphate | cytosol | 2.3.1.51 | NC_019729_1_2947721_2947161 | -
rxn10221_c0: anteisoheptadecanoyl-phosphatidate cytidylyltransferase | CTP + 1,2-dianteisoheptadecanoyl-sn-glycerol 3-phosphate ⇌ PPi + H+ + CDP-1,2-dianteisoheptadecanoylglycerol | cytosol | 2.7.7.41 | NC_019729_1_708060_707209 | -
rxn10216_c0: isotetradecanoyl-1-acylglycerol-3-phosphate O-acyltransferase | fa1coa + 1-isotetradecanoyl-sn-glycerol 3-phosphate → H+ + CoA + 1,2-diisotetradecanoyl-sn-glycerol 3-phosphate | cytosol | 2.3.1.51 | NC_019729_1_2947721_2947161 | -
rxn10222_c0: isotetradecanoyl-phosphatidate cytidylyltransferase | CTP + 1,2-diisotetradecanoyl-sn-glycerol 3-phosphate ⇌ PPi + H+ + CDP-1,2-diisotetradecanoylglycerol | cytosol | 2.7.7.41 | NC_019729_1_708060_707209 | -
rxn10217_c0: isopentadecanoyl-1-acylglycerol-3-phosphate O-acyltransferase | fa3coa + 1-isopentadecanoyl-sn-glycerol 3-phosphate → H+ + CoA + 1,2-diisopentadecanoyl-sn-glycerol 3-phosphate | cytosol | 2.3.1.51 | NC_019729_1_2947721_2947161 | -
rxn10223_c0: isopentadecanoyl-phosphatidate cytidylyltransferase | CTP + 1,2-diisopentadecanoyl-sn-glycerol 3-phosphate ⇌ PPi + H+ + CDP-1,2-diisopentadecanoylglycerol | cytosol | 2.7.7.41 | NC_019729_1_708060_707209 | -
rxn10218_c0: anteisopentadecanoyl-1-acylglycerol-3-phosphate O-acyltransferase | fa4coa + 1-anteisopentadecanoyl-sn-glycerol 3-phosphate → H+ + CoA + 1,2-dianteisopentadecanoyl-sn-glycerol 3-phosphate | cytosol | 2.3.1.51 | NC_019729_1_2947721_2947161 | -
rxn10224_c0: anteisopentadecanoyl-phosphatidate cytidylyltransferase | CTP + 1,2-dianteisopentadecanoyl-sn-glycerol 3-phosphate ⇌ PPi + H+ + CDP-1,2-dianteisopentadecanoylglycerol | cytosol | 2.7.7.41 | NC_019729_1_708060_707209 | -
rxn10219_c0: isohexadecanoyl-1-acylglycerol-3-phosphate O-acyltransferase | fa6coa + 1-isohexadecanoyl-sn-glycerol 3-phosphate → H+ + CoA + 1,2-diisohexadecanoyl-sn-glycerol 3-phosphate | cytosol | 2.3.1.51 | NC_019729_1_2947721_2947161 | -
rxn10225_c0: isohexadecanoyl-phosphatidate cytidylyltransferase | CTP + 1,2-diisohexadecanoyl-sn-glycerol 3-phosphate ⇌ PPi + H+ + CDP-1,2-diisohexadecanoylglycerol | cytosol | 2.7.7.41 | NC_019729_1_708060_707209 | -
rxn10457_c0: CDP-2-O-(3'-hydroxy)geranyl-3-O-geranyl-sn-glycerol synthase | CTP + 2-O-(3’-hydroxy)geranyl-3-O-geranyl-sn-glycerol → PPi + CDP-2-O-(3’-hydroxy)geranyl-3-O-geranyl-sn-glycerol | cytosol | 2.7.7.41 | NC_019729_1_708060_707209 | -